Thiamine metabolism in Limosilactobacillus mucosae
Subsystem of Lactobacillus mucosae strain KHPX11 (Tjmoutinho/Lactobacillus), a genome-scale metabolic model of Limosilactobacillus mucosae. It holds 7 reactions and 6 genes.
The model file names no subsystems; reactions are grouped by the subsystem or pathway that their identifiers have in BiGG, VMH, KEGG or MetaCyc, so a group may be only a fragment of its pathway.

- ATP + Toxopyrimidine <=> ADP + H+ + 4-Amino-5-phosphomethyl-2-methylpyrimidine in the cytosol. ATP:4-amino-5-hydroxymethyl-2-methylpyrimidine 5-phosphotransferase (EC 2.7.1.49), encoded by 97478_._21_._peg_._1844.
- ATP + H+ + 4-Amino-5-phosphomethyl-2-methylpyrimidine <=> ADP + 4-Amino-2-methyl-5-diphosphomethylpyrimidine in the cytosol. ATP:4-amino-2-methyl-5-phosphomethylpyrimidine phosphotransferase (EC 2.7.4.7), encoded by 97478_._21_._peg_._1844.
- 4-Methyl-5--2-phosphoethyl-thiazole + 4-Amino-2-methyl-5-diphosphomethylpyrimidine <=> PPi + Thiamine phosphate in the cytosol. 2-methyl-4-amino-5-hydroxymethylpyrimidine-diphosphate:4-methyl-5-(2-phosphoethyl)-thiazole 2-methyl-4-aminopyridine-5-methenyltransferase (EC 2.5.1.3), encoded by 97478_._21_._peg_._1845.
- ATP + H+ + Thiamine phosphate <=> ADP + TPP in the cytosol. ATP:thiamin-phosphate phosphotransferase (EC 2.7.4.16), encoded by 97478_._21_._peg_._348.
- ATP + Thiamin <=> AMP + TPP + H+ in the cytosol. ATP:thiamine diphosphotransferase (EC 2.7.6.2), encoded by 97478_._21_._peg_._553.
- Pyruvate + H+ + Glyceraldehyde3-phosphate => CO2 + 1-deoxy-D-xylulose5-phosphate in the cytosol. 1-Deoxy-D-xylulose-5-phosphate pyruvate-lyase (carboxylating) (EC 2.2.1.7), encoded by 97478_._21_._peg_._1075.
- ATP + 4-Methyl-5--2-hydroxyethyl-thiazole <=> ADP + H+ + 4-Methyl-5--2-phosphoethyl-thiazole in the cytosol. ATP:4-methyl-5-(2-hydroxyethyl)-thiazole 2-phosphotransferase (EC 2.7.1.50), encoded by 97478_._21_._peg_._1843.

Genes: 97478_._21_._peg_._1845, 97478_._21_._peg_._1844, 97478_._21_._peg_._553, 97478_._21_._peg_._1075, 97478_._21_._peg_._1843, 97478_._21_._peg_._348